A KEGG organism pathway
Organism: Arthrobacter sp. ATA002 (Prokaryotes > Bacteria > Actinomycetota > Arthrobacter)
Genes are placed on KEGG's reference pathway by orthology. The organism may not use every step.
Only part of this genome's gene assignments is listed here.

Reaction sequence 1 (genes listed for only part of it)
Step 1: L-Glutamate => L-Glutamyl 5-phosphate. ATP + L-Glutamate <=> ADP + L-Glutamyl 5-phosphate (R00239, EC 2.7.2.11). Catalysed by glutamate 5-kinase: proB (OL239_07965).
Step 2: L-Glutamyl 5-phosphate => L-Glutamate 5-semialdehyde. Reaction R03313.
Step 3: L-Glutamate 5-semialdehyde <=> (S)-1-Pyrroline-5-carboxylate. L-Glutamate 5-semialdehyde <=> (S)-1-Pyrroline-5-carboxylate + H2O (R03314). Non-enzymatic.
Step 4: (S)-1-Pyrroline-5-carboxylate <=> L-Proline. L-Proline + NADP+ <=> (S)-1-Pyrroline-5-carboxylate + NADPH + H+ (R01251, EC 1.5.1.2). Catalysed by pyrroline-5-carboxylate reductase: proC (OL239_03610).

Further reactions
* (S)-1-Pyrroline-5-carboxylate <=> L-Proline. L-Proline + NAD+ <=> (S)-1-Pyrroline-5-carboxylate + NADH + H+ (R01248, EC 1.5.1.2). Catalysed by pyrroline-5-carboxylate reductase: proC.
* L-Arginine => L-Ornithine. L-Arginine + H2O <=> L-Ornithine + Urea (R00551, EC 3.5.3.1). Catalysed by arginase: OL239_11260, OL239_11595.
* 4-Guanidinobutanamide => 4-Guanidinobutanoate. 4-Guanidinobutanamide + H2O <=> 4-Guanidinobutanoate + Ammonia (R03180, EC 3.5.1.4). Catalysed by amidase: OL239_00740.
* L-1-Pyrroline-3-hydroxy-5-carboxylate => Hydroxyproline. Hydroxyproline + NAD+ <=> L-1-Pyrroline-3-hydroxy-5-carboxylate + NADH + H+ (R03291, EC 1.5.1.2). Catalysed by pyrroline-5-carboxylate reductase: proC.
* L-1-Pyrroline-3-hydroxy-5-carboxylate => Hydroxyproline. Hydroxyproline + NADP+ <=> L-1-Pyrroline-3-hydroxy-5-carboxylate + NADPH + H+ (R03293, EC 1.5.1.2). Catalysed by pyrroline-5-carboxylate reductase: proC.

Other genes on the map
* speB (OL239_17555): guanidinobutyrase / D-arginase [K25365; EC 3.5.3.7, 3.5.3.10]

Name of this pathway: Arginine and proline metabolism - Arthrobacter sp. ATA002
KEGG pathway arta00330
Class: Metabolism > Amino acid metabolism

Modules complete in this genome
* Proline biosynthesis, glutamate => proline (M00015)
